One subsystem of AGORA2 Escherichia coli O104 H4 str Ec11 6006, a genome-scale metabolic model of Escherichia coli O104 H4 str Ec11 6006, version 2.01: 4 reactions and 9 genes.

1. Diphosphomevalonate Decarboxylase, Cytosol
   (R)-5-Diphosphomevalonate + ATP => ADP + CO2 + Isopentenyl diphosphate + phosphate  (cytosol)
   Genes: WP_000137662.1

2. Isopentenyl-Diphosphate D-Isomerase, EC 5.3.3.2
   Isopentenyl diphosphate <=> Dimethylallyl diphosphate  (cytosol)
   Genes: BAE67_RS27145 or BAE67_RS05775 or WP_001192813.1 or WP_001387337.1

3. (2E,6E)-farnesyl-diphosphate diphosphate-lyase(alpha-farnesene-forming)
   Farnesyl diphosphate <=> alpha-Farnesene + Diphosphate  (cytosol)
   Genes: BAE67_RS02830 or WP_000918470.1

4. Mevalonate Kinase (ATP) Cytosol
   ATP + (R)-mevalonate => (R)-5-phosphonatomevalonate(3-) + ADP + H+  (cytosol)
   Genes: WP_001219342.1 or BAE67_RS03115

Subsystem: Squalene and cholesterol synthesis